Butanoate metabolism in Escherichia coli
Subsystem of Escherichia_coli_str_K_12_substr_MG1655.mat&Lactobacillus_plantarum_JDM1.mat (Aruldoss-Immanuel/Community_model), a genome-scale metabolic model of Escherichia coli. It holds 14 reactions and 12 genes.

1. (S)-3-Hydroxybutanoyl-coa[c] 3-epimerase
   (S)-3-hydroxybutanoyl-CoA(4-) ⇌ (R)-3-hydroxybutanoyl-CoA(4-)  (c org1)
   Genes: 511145.12.peg.2437_org1 or 511145.12.peg.3960_org1

2. acyl-CoA dehydrogenase (hexanoyl-CoA)
   H+ + trans-Hex-2-enoyl-CoA + NADH ⇌ Hexanoyl-CoA (n-C6:0CoA) + NAD+  (c org1)
   Genes: 511145.12.peg.223_org1

3. (R)-3-Hydroxybutanoate:NAD+ oxidoreductase
   (R)-3-hydroxybutyrate + NAD+ ⇌ acetoacetate + H+ + NADH  (c org1)
   Genes: 511145.12.peg.2829_org1

4. Acetyl-CoA:acetoacetyl-CoA transferase, reversible
   Acetoacetyl-CoA + acetate ⇌ acetoacetate + Acetyl-CoA  (c org1)
   Genes: 511145.12.peg.1765_org1 or (511145.12.peg.2310_org1 and 511145.12.peg.2311_org1)

5. Acetyl-CoA:butyrate-CoA transferase
   Acetyl-CoA + butyrate → acetate + Butanoyl-CoA  (c org1)

6. acyl-CoA dehydrogenase (butanoyl-CoA)
   crotonoyl-CoA(4-) + H+ + NADH ⇌ Butanoyl-CoA + NAD+  (c org1)
   Genes: 511145.12.peg.223_org1

7. acyl-CoA dehydrogenase (butanoyl-CoA)
   Butanoyl-CoA + FAD → crotonoyl-CoA(4-) + FADH2  (c org1)

8. glutaryl-CoA dehydrogenase
   FAD + glutaryl-CoA(5-) + H+ → crotonoyl-CoA(4-) + CO2 + FADH2  (c org1)

9. malate decarboxylating oxidoreductase (decarboxylating)
   D-Malate + NAD+ → CO2 + NADH + pyruvate  (c org1)
   Genes: 511145.12.peg.1876_org1

10. succinate-semialdehyde dehydrogenase (NAD), reversible
   H2O + NAD+ + Succinic semialdehyde ⇌ 2 H+ + NADH + Succinate  (c org1)
   Genes: 511145.12.peg.1594_org1

11. succinate-semialdehyde dehydrogenase (NADP), reversible
   H2O + NADP+ + Succinic semialdehyde ⇌ 2 H+ + NADPH + Succinate  (c org1)
   Genes: 511145.12.peg.1594_org1 or 511145.12.peg.2753_org1

12. acetolactate decarboxylase
   (S)-2-Acetolactate + H+ → (R)-Acetoin + CO2  (c org2)
   Genes: 644042.15.peg.1736_org2

13. succinate-semialdehyde dehydrogenase (NAD), reversible
   H2O + NAD+ + Succinic semialdehyde ⇌ 2 H+ + NADH + Succinate  (c org2)
   Genes: 644042.15.peg.2550_org2

14. succinate-semialdehyde dehydrogenase (NADP), reversible
   H2O + NADP+ + Succinic semialdehyde ⇌ 2 H+ + NADPH + Succinate  (c org2)
   Genes: 644042.15.peg.2550_org2

Genes: 511145.12.peg.2437_org1, 511145.12.peg.3960_org1, 511145.12.peg.1765_org1, 511145.12.peg.2310_org1, 511145.12.peg.2311_org1, 511145.12.peg.223_org1, 511145.12.peg.2829_org1, 511145.12.peg.1876_org1, 511145.12.peg.1594_org1, 511145.12.peg.2753_org1, 644042.15.peg.1736_org2, 644042.15.peg.2550_org2